Nucleotide salvage pathway in Propionibacterium avidum 44067
Subsystem of AGORA 1.03 Propionibacterium avidum 44067, a genome-scale metabolic model of Propionibacterium avidum 44067. It holds 4 reactions and 5 genes.

1. Adenine Phosphoribosyltransferase, EC 2.4.2.7, 2.4.2.8
   Adenine + 5-Phospho-alpha-D-ribose 1-diphosphate => AMP + Diphosphate  (cytosol)
   Genes: g.30858.CDS.1953

2. Guanine Phosphoribosyltransferase, EC 2.4.2.22, 2.4.2.7, 2.4.2.8
   Guanine + 5-Phospho-alpha-D-ribose 1-diphosphate => GMP + Diphosphate  (cytosol)
   Genes: g.30858.CDS.1064 or g.30858.CDS.1555

3. Hypoxanthine Phosphoribosyltransferase (Hypoxanthine), EC 2.4.2.8
   Hypoxanthine + 5-Phospho-alpha-D-ribose 1-diphosphate => IMP + Diphosphate  (cytosol)
   Genes: g.30858.CDS.1064

4. uracil phosphoribosyltransferase, EC 2.4.2.9
   5-Phospho-alpha-D-ribose 1-diphosphate + uracil => Diphosphate + UMP  (cytosol)
   Genes: g.30858.CDS.1466 and (g.30858.CDS.2017 or g.30858.CDS.1466)